KBase model GCF_000935025.1: Glycerolipid metabolism
Organism: Sphingomonas hengshuiensis
3 reactions and 19 genes.
The model file names no subsystems; reactions are grouped by the subsystem or pathway that their identifiers have in BiGG, VMH, KEGG or MetaCyc, so a group may be only a fragment of its pathway.

1. ATP:glycerol 3-phosphotransferase (rxn00615_c0), EC 2.7.1.30
   ATP + Glycerol <=> ADP + H+ + Glycerol-3-phosphate  (cytosol)
   Genes: TS85_RS21715 and TS85_RS01580

2. Glycerol:NAD+ oxidoreductase (rxn00763_c0), EC 1.1.1.-, 1.1.1.1, 1.1.1.21
   NAD + Glycerol <=> NADH + H+ + D-Glyceraldehyde  (cytosol)
   Genes: TS85_RS14140 and TS85_RS15045 and TS85_RS15070 and TS85_RS01105 and TS85_RS09050

3. D-Glyceraldehyde:NAD+ oxidoreductase (rxn01286_c0), EC 1.2.1.3
   H2O + NAD + D-Glyceraldehyde => NADH + 2 H+ + Glycerate  (cytosol)
   Genes: TS85_RS13340 and TS85_RS05655 and TS85_RS07925 and TS85_RS14985 and TS85_RS14920 and TS85_RS05690 and TS85_RS05665 and TS85_RS06260 and TS85_RS08160 and TS85_RS10200 and TS85_RS18760 and TS85_RS24225